modelSCE_hLF (edkerk/pcSecYeastSpecies): Reactions with no subsystem (part 44 of 120)
Organism: Saccharomyces cerevisiae S288C
21266 reactions and 874 genes.

9972. r_YDR487C_subunit_degradation
   270 H2O + 270 ATP + YDR487C_subunit => 270 H+ + 270 phosphate + 11 L-glutamate + 9 L-methionine + 19 L-alanine + 8 L-glutamine + 270 ADP + 17 L-aspartate + 17 L-glycine + 10 L-arginine + 7 L-asparagine + 13 L-serine + 6 L-cysteine + 7 L-histidine + 12 L-isoleucine + 8 L-proline + 14 L-threonine + 3 L-tyrosine + 18 L-leucine + 11 L-lysine + 7 L-phenylalanine + 12 L-valine  (cytoplasm)

9973. r_YDR503C_SP_degradation
   27 H2O + 27 ATP + YDR503C_sp => 27 H+ + 27 phosphate + 2 L-glutamate + 2 L-methionine + L-alanine + L-glutamine + 27 ADP + L-aspartate + L-serine + L-histidine + L-isoleucine + 4 L-tyrosine + L-leucine + 3 L-lysine + 2 L-phenylalanine + L-valine  (cytoplasm)

9974. r_YDR508C_subunit_degradation
   861 H2O + 861 ATP + YDR508C_subunit => 861 H+ + 861 phosphate + 35 L-glutamate + 20 L-methionine + 54 L-alanine + 21 L-glutamine + 861 ADP + 26 L-aspartate + 53 L-glycine + 27 L-arginine + 29 L-asparagine + 55 L-serine + 13 L-cysteine + 10 L-histidine + 50 L-isoleucine + 24 L-proline + 27 L-threonine + 13 L-tryptophan + 26 L-tyrosine + 57 L-leucine + 36 L-lysine + 38 L-phenylalanine + 50 L-valine  (cytoplasm)

9975. r_YDR513W_SP_degradation
   27 H2O + 27 ATP + YDR513W_sp => 27 H+ + 27 phosphate + L-glutamate + L-methionine + L-alanine + 27 ADP + L-aspartate + 2 L-asparagine + 2 L-serine + 5 L-isoleucine + 2 L-threonine + 2 L-leucine + 3 L-phenylalanine + L-valine  (cytoplasm)

9976. r_YDR529C_subunit_degradation
   165 H2O + 165 ATP + YDR529C_subunit => 165 H+ + 165 phosphate + 12 L-glutamate + 3 L-methionine + 13 L-alanine + 5 L-glutamine + 165 ADP + 7 L-aspartate + 3 L-glycine + 7 L-arginine + 5 L-asparagine + 6 L-serine + L-cysteine + 3 L-histidine + 11 L-isoleucine + 8 L-proline + 4 L-threonine + L-tryptophan + 6 L-tyrosine + 16 L-leucine + 9 L-lysine + 3 L-phenylalanine + 5 L-valine  (cytoplasm)

9977. r_YDR530C_subunit_degradation
   422 H2O + 422 ATP + YDR530C_subunit => 422 H+ + 422 phosphate + 21 L-glutamate + 9 L-methionine + 16 L-alanine + 15 L-glutamine + 422 ADP + 26 L-aspartate + 12 L-glycine + 5 L-arginine + 17 L-asparagine + 22 L-serine + 8 L-cysteine + 12 L-histidine + 7 L-isoleucine + 22 L-proline + 19 L-threonine + 3 L-tryptophan + 10 L-tyrosine + 38 L-leucine + 28 L-lysine + 15 L-phenylalanine + 21 L-valine  (cytoplasm)

9978. r_YDR538W_subunit_degradation
   314 H2O + 314 ATP + YDR538W_subunit => 314 H+ + 314 phosphate + 11 L-glutamate + 6 L-methionine + 19 L-alanine + 3 L-glutamine + 314 ADP + 9 L-aspartate + 13 L-glycine + 16 L-arginine + 4 L-asparagine + 21 L-serine + 4 L-cysteine + 7 L-histidine + 19 L-isoleucine + 14 L-proline + 22 L-threonine + 3 L-tryptophan + 3 L-tyrosine + 26 L-leucine + 14 L-lysine + 12 L-phenylalanine + 17 L-valine  (cytoplasm)

9979. r_YEL004W_SP_degradation
   27 H2O + 27 ATP + YEL004W_sp => 27 H+ + 27 phosphate + L-methionine + 2 L-alanine + 27 ADP + 2 L-glycine + 2 L-asparagine + 2 L-serine + 2 L-cysteine + L-isoleucine + L-threonine + L-tryptophan + 2 L-leucine + L-lysine + 2 L-phenylalanine + 2 L-valine  (cytoplasm)

9980. r_YEL006W_subunit_degradation
   435 H2O + 435 ATP + YEL006W_subunit => 435 H+ + 435 phosphate + 8 L-glutamate + 10 L-methionine + 30 L-alanine + 15 L-glutamine + 435 ADP + 10 L-aspartate + 22 L-glycine + 12 L-arginine + 17 L-asparagine + 26 L-serine + 2 L-cysteine + 6 L-histidine + 19 L-isoleucine + 14 L-proline + 30 L-threonine + L-tryptophan + 17 L-tyrosine + 35 L-leucine + 22 L-lysine + 19 L-phenylalanine + 21 L-valine  (cytoplasm)

9981. r_YEL017C_A_SP_degradation
   27 H2O + 27 ATP + YEL017C_A_sp => 27 H+ + 27 phosphate + 2 L-methionine + L-alanine + 27 ADP + 3 L-glycine + L-serine + L-cysteine + 2 L-isoleucine + L-proline + L-threonine + 5 L-leucine + L-phenylalanine + 3 L-valine  (cytoplasm)

9982. r_YEL027W_SP_degradation
   27 H2O + 27 ATP + YEL027W_sp => 27 H+ + 27 phosphate + L-glutamate + L-methionine + 4 L-alanine + 27 ADP + 2 L-glycine + L-serine + 2 L-cysteine + 2 L-isoleucine + 2 L-proline + L-threonine + L-tyrosine + L-leucine + 2 L-phenylalanine + L-valine  (cytoplasm)

9983. r_YEL039C_subunit_degradation
   146 H2O + 146 ATP + YEL039C_subunit => 146 H+ + 146 phosphate + 6 L-glutamate + 5 L-methionine + 8 L-alanine + 3 L-glutamine + 146 ADP + 5 L-aspartate + 12 L-glycine + 3 L-arginine + 7 L-asparagine + 6 L-serine + 2 L-cysteine + 3 L-histidine + 5 L-isoleucine + 5 L-proline + 9 L-threonine + L-tryptophan + 5 L-tyrosine + 5 L-leucine + 17 L-lysine + 4 L-phenylalanine + 3 L-valine  (cytoplasm)

9984. r_YEL042W_SP_degradation
   27 H2O + 27 ATP + YEL042W_sp => 27 H+ + 27 phosphate + 2 L-methionine + 4 L-alanine + 27 ADP + L-glycine + 2 L-arginine + L-asparagine + 4 L-isoleucine + L-proline + L-tyrosine + L-leucine + 3 L-phenylalanine + L-valine  (cytoplasm)

9985. r_YEL058W_subunit_degradation
   724 H2O + 724 ATP + YEL058W_subunit => 724 H+ + 724 phosphate + 32 L-glutamate + 11 L-methionine + 41 L-alanine + 21 L-glutamine + 724 ADP + 39 L-aspartate + 31 L-glycine + 20 L-arginine + 20 L-asparagine + 43 L-serine + 12 L-cysteine + 15 L-histidine + 25 L-isoleucine + 19 L-proline + 37 L-threonine + 3 L-tryptophan + 22 L-tyrosine + 61 L-leucine + 37 L-lysine + 26 L-phenylalanine + 43 L-valine  (cytoplasm)

9986. r_YER014W_subunit_degradation
   700 H2O + 700 ATP + YER014W_subunit => 700 H+ + 700 phosphate + 22 L-glutamate + 15 L-methionine + 23 L-alanine + 16 L-glutamine + 700 ADP + 33 L-aspartate + 46 L-glycine + 24 L-arginine + 37 L-asparagine + 38 L-serine + 7 L-cysteine + 7 L-histidine + 32 L-isoleucine + 27 L-proline + 31 L-threonine + 4 L-tryptophan + 15 L-tyrosine + 61 L-leucine + 48 L-lysine + 20 L-phenylalanine + 34 L-valine  (cytoplasm)

9987. r_YER037W_subunit_degradation
   417 H2O + 417 ATP + YER037W_subunit => 417 H+ + 417 phosphate + 25 L-glutamate + 7 L-methionine + 11 L-alanine + 19 L-glutamine + 417 ADP + 26 L-aspartate + 11 L-glycine + 11 L-arginine + 18 L-asparagine + 22 L-serine + 3 L-cysteine + 7 L-histidine + 28 L-isoleucine + 12 L-proline + 10 L-threonine + 4 L-tryptophan + 15 L-tyrosine + 34 L-leucine + 29 L-lysine + 17 L-phenylalanine + 13 L-valine  (cytoplasm)

9988. r_YER042W_subunit_degradation
   239 H2O + 239 ATP + YER042W_subunit => 239 H+ + 239 phosphate + 12 L-glutamate + 4 L-methionine + 10 L-alanine + 6 L-glutamine + 239 ADP + 14 L-aspartate + 11 L-glycine + 7 L-arginine + 7 L-asparagine + 13 L-serine + 5 L-cysteine + 5 L-histidine + 10 L-isoleucine + 9 L-proline + 11 L-threonine + 3 L-tryptophan + 12 L-tyrosine + 13 L-leucine + 18 L-lysine + 7 L-phenylalanine + 8 L-valine  (cytoplasm)

9989. r_YER053C_subunit_degradation
   390 H2O + 390 ATP + YER053C_subunit => 390 H+ + 390 phosphate + 12 L-glutamate + 13 L-methionine + 20 L-alanine + 13 L-glutamine + 390 ADP + 5 L-aspartate + 26 L-glycine + 7 L-arginine + 10 L-asparagine + 22 L-serine + 8 L-cysteine + 3 L-histidine + 20 L-isoleucine + 13 L-proline + 19 L-threonine + 6 L-tryptophan + 18 L-tyrosine + 23 L-leucine + 27 L-lysine + 15 L-phenylalanine + 21 L-valine  (cytoplasm)

9990. r_YER061C_subunit_degradation
   574 H2O + 574 ATP + YER061C_subunit => 574 H+ + 574 phosphate + 19 L-glutamate + 9 L-methionine + 34 L-alanine + 8 L-glutamine + 574 ADP + 19 L-aspartate + 38 L-glycine + 18 L-arginine + 35 L-asparagine + 44 L-serine + 10 L-cysteine + 11 L-histidine + 33 L-isoleucine + 18 L-proline + 28 L-threonine + 2 L-tryptophan + 9 L-tyrosine + 49 L-leucine + 24 L-lysine + 17 L-phenylalanine + 18 L-valine  (cytoplasm)

9991. r_YER069W_subunit_degradation
   1121 H2O + 1121 ATP + YER069W_subunit => 1121 H+ + 1121 phosphate + 48 L-glutamate + 10 L-methionine + 67 L-alanine + 28 L-glutamine + 1121 ADP + 45 L-aspartate + 62 L-glycine + 36 L-arginine + 48 L-asparagine + 76 L-serine + 8 L-cysteine + 15 L-histidine + 64 L-isoleucine + 34 L-proline + 42 L-threonine + 8 L-tryptophan + 33 L-tyrosine + 79 L-leucine + 62 L-lysine + 30 L-phenylalanine + 69 L-valine  (cytoplasm)

9992. r_YER073W_subunit_degradation
   676 H2O + 676 ATP + YER073W_subunit => 676 H+ + 676 phosphate + 30 L-glutamate + 9 L-methionine + 50 L-alanine + 16 L-glutamine + 676 ADP + 28 L-aspartate + 42 L-glycine + 20 L-arginine + 23 L-asparagine + 32 L-serine + 6 L-cysteine + 8 L-histidine + 33 L-isoleucine + 22 L-proline + 33 L-threonine + 6 L-tryptophan + 15 L-tyrosine + 35 L-leucine + 41 L-lysine + 24 L-phenylalanine + 48 L-valine  (cytoplasm)

9993. r_YER086W_subunit_degradation
   748 H2O + 748 ATP + YER086W_subunit => 748 H+ + 748 phosphate + 34 L-glutamate + 11 L-methionine + 41 L-alanine + 23 L-glutamine + 748 ADP + 27 L-aspartate + 41 L-glycine + 32 L-arginine + 26 L-asparagine + 40 L-serine + 5 L-cysteine + 18 L-histidine + 34 L-isoleucine + 27 L-proline + 30 L-threonine + L-tryptophan + 20 L-tyrosine + 55 L-leucine + 34 L-lysine + 23 L-phenylalanine + 55 L-valine  (cytoplasm)

9994. r_YER087W_subunit_degradation
   748 H2O + 748 ATP + YER087W_subunit => 748 H+ + 748 phosphate + 37 L-glutamate + 17 L-methionine + 24 L-alanine + 22 L-glutamine + 748 ADP + 41 L-aspartate + 36 L-glycine + 28 L-arginine + 35 L-asparagine + 45 L-serine + 15 L-cysteine + 13 L-histidine + 38 L-isoleucine + 20 L-proline + 22 L-threonine + 10 L-tryptophan + 18 L-tyrosine + 56 L-leucine + 50 L-lysine + 23 L-phenylalanine + 27 L-valine  (cytoplasm)

9995. r_YER119C_SP_degradation
   27 H2O + 27 ATP + YER119C_sp => 27 H+ + 27 phosphate + L-methionine + 3 L-alanine + 27 ADP + 3 L-glycine + L-arginine + 2 L-serine + L-cysteine + L-histidine + 2 L-isoleucine + 2 L-threonine + 3 L-leucine + 2 L-valine  (cytoplasm)

9996. r_YER141W_subunit_degradation
   631 H2O + 631 ATP + YER141W_subunit => 631 H+ + 631 phosphate + 22 L-glutamate + 17 L-methionine + 36 L-alanine + 15 L-glutamine + 631 ADP + 9 L-aspartate + 31 L-glycine + 27 L-arginine + 16 L-asparagine + 42 L-serine + 3 L-cysteine + 10 L-histidine + 30 L-isoleucine + 22 L-proline + 30 L-threonine + 15 L-tryptophan + 10 L-tyrosine + 61 L-leucine + 35 L-lysine + 23 L-phenylalanine + 33 L-valine  (cytoplasm)

9997. r_YER152C_subunit_degradation
   575 H2O + 575 ATP + YER152C_subunit => 575 H+ + 575 phosphate + 25 L-glutamate + 14 L-methionine + 32 L-alanine + 13 L-glutamine + 575 ADP + 22 L-aspartate + 31 L-glycine + 24 L-arginine + 26 L-asparagine + 34 L-serine + 6 L-cysteine + 10 L-histidine + 34 L-isoleucine + 23 L-proline + 33 L-threonine + 3 L-tryptophan + 20 L-tyrosine + 40 L-leucine + 19 L-lysine + 20 L-phenylalanine + 15 L-valine  (cytoplasm)

9998. r_YER163C_subunit_degradation
   301 H2O + 301 ATP + YER163C_subunit => 301 H+ + 301 phosphate + 21 L-glutamate + 4 L-methionine + 16 L-alanine + 8 L-glutamine + 301 ADP + 9 L-aspartate + 15 L-glycine + 14 L-arginine + 12 L-asparagine + 12 L-serine + 11 L-histidine + 16 L-isoleucine + 14 L-proline + 16 L-threonine + 2 L-tryptophan + 14 L-tyrosine + 20 L-leucine + 8 L-lysine + 4 L-phenylalanine + 17 L-valine  (cytoplasm)

9999. r_YER170W_subunit_degradation
   292 H2O + 292 ATP + YER170W_subunit => 292 H+ + 292 phosphate + 14 L-glutamate + 3 L-methionine + 12 L-alanine + 9 L-glutamine + 292 ADP + 14 L-aspartate + 15 L-glycine + 13 L-arginine + 6 L-asparagine + 17 L-serine + 3 L-histidine + 14 L-isoleucine + 13 L-proline + 17 L-threonine + 2 L-tryptophan + 8 L-tyrosine + 34 L-leucine + 18 L-lysine + 5 L-phenylalanine + 9 L-valine  (cytoplasm)

10000. r_YER174C_subunit_degradation
   317 H2O + 317 ATP + YER174C_subunit => 317 H+ + 317 phosphate + 26 L-glutamate + 5 L-methionine + 18 L-alanine + 15 L-glutamine + 317 ADP + 16 L-aspartate + 10 L-glycine + 8 L-arginine + 9 L-asparagine + 22 L-serine + 2 L-cysteine + 3 L-histidine + 17 L-isoleucine + 11 L-proline + 10 L-threonine + 2 L-tryptophan + 4 L-tyrosine + 19 L-leucine + 16 L-lysine + 16 L-phenylalanine + 16 L-valine  (cytoplasm)

10001. r_YER178W_subunit_degradation
   546 H2O + 546 ATP + YER178W_subunit => 546 H+ + 546 phosphate + 26 L-glutamate + 18 L-methionine + 40 L-alanine + 14 L-glutamine + 546 ADP + 22 L-aspartate + 39 L-glycine + 22 L-arginine + 10 L-asparagine + 28 L-serine + 7 L-cysteine + 8 L-histidine + 20 L-isoleucine + 18 L-proline + 24 L-threonine + 3 L-tryptophan + 21 L-tyrosine + 33 L-leucine + 29 L-lysine + 16 L-phenylalanine + 23 L-valine  (cytoplasm)

10002. r_YER183C_subunit_degradation
   274 H2O + 274 ATP + YER183C_subunit => 274 H+ + 274 phosphate + 13 L-glutamate + 9 L-methionine + 12 L-alanine + 11 L-glutamine + 274 ADP + 14 L-aspartate + 13 L-glycine + 12 L-arginine + 3 L-asparagine + 14 L-serine + 5 L-cysteine + 12 L-histidine + 16 L-isoleucine + 10 L-proline + 7 L-threonine + L-tryptophan + 7 L-tyrosine + 19 L-leucine + 13 L-lysine + 8 L-phenylalanine + 13 L-valine  (cytoplasm)

10003. r_YFL001W_subunit_degradation
   574 H2O + 574 ATP + YFL001W_subunit => 574 H+ + 574 phosphate + 28 L-glutamate + 12 L-methionine + 25 L-alanine + 13 L-glutamine + 574 ADP + 23 L-aspartate + 16 L-glycine + 25 L-arginine + 30 L-asparagine + 28 L-serine + 9 L-cysteine + 8 L-histidine + 28 L-isoleucine + 20 L-proline + 25 L-threonine + 4 L-tryptophan + 16 L-tyrosine + 36 L-leucine + 44 L-lysine + 22 L-phenylalanine + 31 L-valine  (cytoplasm)

10004. r_YFL017C_subunit_degradation
   206 H2O + 206 ATP + YFL017C_subunit => 206 H+ + 206 phosphate + 14 L-glutamate + 6 L-methionine + 5 L-alanine + 6 L-glutamine + 206 ADP + 10 L-aspartate + 13 L-glycine + 5 L-arginine + 8 L-asparagine + 5 L-serine + 4 L-cysteine + 2 L-histidine + 17 L-isoleucine + 3 L-proline + 11 L-threonine + 2 L-tryptophan + 7 L-tyrosine + 12 L-leucine + 14 L-lysine + 5 L-phenylalanine + 11 L-valine  (cytoplasm)

10005. r_YFL030W_subunit_degradation
   500 H2O + 500 ATP + YFL030W_subunit => 500 H+ + 500 phosphate + 15 L-glutamate + 8 L-methionine + 33 L-alanine + 11 L-glutamine + 500 ADP + 21 L-aspartate + 27 L-glycine + 13 L-arginine + 14 L-asparagine + 38 L-serine + 6 L-cysteine + 10 L-histidine + 23 L-isoleucine + 18 L-proline + 20 L-threonine + 5 L-tryptophan + 10 L-tyrosine + 37 L-leucine + 25 L-lysine + 19 L-phenylalanine + 33 L-valine  (cytoplasm)

10006. r_YFR033C_subunit_degradation
   191 H2O + 191 ATP + YFR033C_subunit => 191 H+ + 191 phosphate + 36 L-glutamate + 3 L-methionine + 10 L-alanine + 8 L-glutamine + 191 ADP + 22 L-aspartate + 6 L-glycine + 3 L-arginine + 3 L-asparagine + 2 L-cysteine + 7 L-histidine + 2 L-isoleucine + 3 L-proline + 5 L-threonine + L-tryptophan + 4 L-tyrosine + 11 L-leucine + 9 L-lysine + 4 L-phenylalanine + 9 L-valine  (cytoplasm)

10007. r_YGL022W_SP_degradation
   27 H2O + 27 ATP + YGL022W_sp => 27 H+ + 27 phosphate + L-methionine + L-glutamine + 27 ADP + L-aspartate + L-glycine + L-arginine + 3 L-serine + L-cysteine + 2 L-isoleucine + L-threonine + 3 L-leucine + L-lysine + 2 L-phenylalanine + 3 L-valine  (cytoplasm)

10008. r_YGL026C_subunit_degradation
   919 H2O + 919 ATP + YGL026C_subunit => 919 H+ + 919 phosphate + 42 L-glutamate + 12 L-methionine + 64 L-alanine + 27 L-glutamine + 919 ADP + 40 L-aspartate + 66 L-glycine + 28 L-arginine + 26 L-asparagine + 43 L-serine + 7 L-cysteine + 19 L-histidine + 34 L-isoleucine + 31 L-proline + 46 L-threonine + 5 L-tryptophan + 19 L-tyrosine + 62 L-leucine + 44 L-lysine + 32 L-phenylalanine + 61 L-valine  (cytoplasm)

10009. r_YGL027C_SP_degradation
   27 H2O + 27 ATP + YGL027C_sp => 27 H+ + 27 phosphate + 2 L-methionine + 27 ADP + 3 L-serine + 3 L-isoleucine + 2 L-threonine + L-tryptophan + 4 L-leucine + 3 L-lysine + 2 L-phenylalanine + L-valine  (cytoplasm)

10010. r_YGL038C_SP_degradation
   27 H2O + 27 ATP + YGL038C_sp => 27 H+ + 27 phosphate + L-methionine + L-alanine + 27 ADP + 2 L-arginine + 3 L-serine + L-histidine + 2 L-isoleucine + 3 L-threonine + 2 L-leucine + 3 L-lysine + 3 L-valine  (cytoplasm)

10011. r_YGL040C_subunit_degradation
   444 H2O + 444 ATP + YGL040C_subunit => 444 H+ + 444 phosphate + 19 L-glutamate + 7 L-methionine + 34 L-alanine + 6 L-glutamine + 444 ADP + 24 L-aspartate + 26 L-glycine + 21 L-arginine + 13 L-asparagine + 19 L-serine + 9 L-cysteine + 9 L-histidine + 26 L-isoleucine + 20 L-proline + 13 L-threonine + 2 L-tryptophan + 14 L-tyrosine + 34 L-leucine + 15 L-lysine + 14 L-phenylalanine + 18 L-valine  (cytoplasm)

10012. r_YGL063W_subunit_degradation
   481 H2O + 481 ATP + YGL063W_subunit => 481 H+ + 481 phosphate + 20 L-glutamate + 10 L-methionine + 27 L-alanine + 18 L-glutamine + 481 ADP + 15 L-aspartate + 26 L-glycine + 28 L-arginine + 16 L-asparagine + 21 L-serine + 11 L-cysteine + 11 L-histidine + 20 L-isoleucine + 21 L-proline + 17 L-threonine + 5 L-tryptophan + 14 L-tyrosine + 40 L-leucine + 16 L-lysine + 15 L-phenylalanine + 20 L-valine  (cytoplasm)

10013. r_YGL080W_subunit_degradation
   169 H2O + 169 ATP + YGL080W_subunit => 169 H+ + 169 phosphate + 7 L-glutamate + 4 L-methionine + 10 L-alanine + 6 L-glutamine + 169 ADP + 4 L-aspartate + 7 L-glycine + 3 L-arginine + 4 L-asparagine + 7 L-serine + L-cysteine + 2 L-histidine + 7 L-isoleucine + 6 L-proline + 11 L-threonine + 2 L-tryptophan + 9 L-tyrosine + 12 L-leucine + 15 L-lysine + 9 L-phenylalanine + 5 L-valine  (cytoplasm)

10014. r_YGL104C_subunit_degradation
   631 H2O + 631 ATP + YGL104C_subunit => 631 H+ + 631 phosphate + 13 L-glutamate + 15 L-methionine + 22 L-alanine + 18 L-glutamine + 631 ADP + 12 L-aspartate + 35 L-glycine + 20 L-arginine + 22 L-asparagine + 45 L-serine + 11 L-cysteine + 8 L-histidine + 62 L-isoleucine + 19 L-proline + 25 L-threonine + 10 L-tryptophan + 16 L-tyrosine + 55 L-leucine + 19 L-lysine + 27 L-phenylalanine + 33 L-valine  (cytoplasm)

10015. r_YGL119W_subunit_degradation
   651 H2O + 651 ATP + YGL119W_subunit => 651 H+ + 651 phosphate + 36 L-glutamate + 18 L-methionine + 35 L-alanine + 15 L-glutamine + 651 ADP + 23 L-aspartate + 26 L-glycine + 30 L-arginine + 22 L-asparagine + 44 L-serine + 6 L-cysteine + 8 L-histidine + 27 L-isoleucine + 18 L-proline + 27 L-threonine + 4 L-tryptophan + 15 L-tyrosine + 55 L-leucine + 46 L-lysine + 22 L-phenylalanine + 25 L-valine  (cytoplasm)

10016. r_YGL125W_subunit_degradation
   780 H2O + 780 ATP + YGL125W_subunit => 780 H+ + 780 phosphate + 30 L-glutamate + 15 L-methionine + 30 L-alanine + 27 L-glutamine + 780 ADP + 44 L-aspartate + 32 L-glycine + 22 L-arginine + 37 L-asparagine + 40 L-serine + 10 L-cysteine + 17 L-histidine + 52 L-isoleucine + 37 L-proline + 27 L-threonine + 13 L-tryptophan + 25 L-tyrosine + 60 L-leucine + 35 L-lysine + 23 L-phenylalanine + 25 L-valine  (cytoplasm)

10017. r_YGL142C_SP_degradation
   27 H2O + 27 ATP + YGL142C_sp => 27 H+ + 27 phosphate + L-glutamate + L-methionine + L-alanine + L-glutamine + 27 ADP + L-glycine + 2 L-arginine + 2 L-histidine + 2 L-isoleucine + L-proline + L-threonine + L-tryptophan + L-leucine + 2 L-lysine + 2 L-phenylalanine + 2 L-valine  (cytoplasm)

10018. r_YGL187C_subunit_degradation
   201 H2O + 201 ATP + YGL187C_subunit => 201 H+ + 201 phosphate + 9 L-glutamate + 4 L-methionine + 7 L-alanine + 5 L-glutamine + 201 ADP + 10 L-aspartate + 13 L-glycine + 8 L-arginine + 5 L-asparagine + 10 L-serine + 4 L-cysteine + 4 L-histidine + 7 L-isoleucine + 11 L-proline + 12 L-threonine + 2 L-tryptophan + 5 L-tyrosine + 16 L-leucine + 10 L-lysine + 3 L-phenylalanine + 11 L-valine  (cytoplasm)

10019. r_YGL191W_subunit_degradation
   167 H2O + 167 ATP + YGL191W_subunit => 167 H+ + 167 phosphate + 9 L-glutamate + 5 L-methionine + 13 L-alanine + 2 L-glutamine + 167 ADP + 8 L-aspartate + 3 L-glycine + 6 L-arginine + 6 L-asparagine + 7 L-serine + L-cysteine + 7 L-histidine + 4 L-isoleucine + 10 L-proline + 5 L-threonine + 5 L-tryptophan + 3 L-tyrosine + 7 L-leucine + 12 L-lysine + 8 L-phenylalanine + 9 L-valine  (cytoplasm)

10020. r_YGL205W_subunit_degradation
   972 H2O + 972 ATP + YGL205W_subunit => 972 H+ + 972 phosphate + 29 L-glutamate + 16 L-methionine + 47 L-alanine + 31 L-glutamine + 972 ADP + 55 L-aspartate + 50 L-glycine + 35 L-arginine + 31 L-asparagine + 57 L-serine + 8 L-cysteine + 15 L-histidine + 48 L-isoleucine + 26 L-proline + 46 L-threonine + 9 L-tryptophan + 31 L-tyrosine + 75 L-leucine + 56 L-lysine + 34 L-phenylalanine + 50 L-valine  (cytoplasm)

10021. r_YGL253W_subunit_degradation
   631 H2O + 631 ATP + YGL253W_subunit => 631 H+ + 631 phosphate + 32 L-glutamate + 14 L-methionine + 34 L-alanine + 22 L-glutamine + 631 ADP + 34 L-aspartate + 41 L-glycine + 19 L-arginine + 19 L-asparagine + 25 L-serine + 4 L-cysteine + 5 L-histidine + 40 L-isoleucine + 29 L-proline + 30 L-threonine + 4 L-tryptophan + 16 L-tyrosine + 35 L-leucine + 35 L-lysine + 24 L-phenylalanine + 25 L-valine  (cytoplasm)

10022. r_YGL256W_subunit_degradation
   496 H2O + 496 ATP + YGL256W_subunit => 496 H+ + 496 phosphate + 26 L-glutamate + 11 L-methionine + 49 L-alanine + 10 L-glutamine + 496 ADP + 18 L-aspartate + 27 L-glycine + 7 L-arginine + 24 L-asparagine + 16 L-serine + 6 L-cysteine + 12 L-histidine + 28 L-isoleucine + 17 L-proline + 24 L-threonine + 13 L-tyrosine + 33 L-leucine + 28 L-lysine + 11 L-phenylalanine + 23 L-valine  (cytoplasm)

10023. r_YGR010W_subunit_degradation
   513 H2O + 513 ATP + YGR010W_subunit => 513 H+ + 513 phosphate + 26 L-glutamate + 14 L-methionine + 16 L-alanine + 16 L-glutamine + 513 ADP + 27 L-aspartate + 20 L-glycine + 22 L-arginine + 19 L-asparagine + 34 L-serine + 4 L-cysteine + 13 L-histidine + 30 L-isoleucine + 25 L-proline + 19 L-threonine + 3 L-tryptophan + 16 L-tyrosine + 37 L-leucine + 19 L-lysine + 11 L-phenylalanine + 25 L-valine  (cytoplasm)

10024. r_YGR012W_subunit_degradation
   510 H2O + 510 ATP + YGR012W_subunit => 510 H+ + 510 phosphate + 26 L-glutamate + 5 L-methionine + 37 L-alanine + 9 L-glutamine + 510 ADP + 16 L-aspartate + 33 L-glycine + 17 L-arginine + 24 L-asparagine + 27 L-serine + 8 L-cysteine + 10 L-histidine + 33 L-isoleucine + 12 L-proline + 21 L-threonine + 4 L-tryptophan + 13 L-tyrosine + 27 L-leucine + 29 L-lysine + 11 L-phenylalanine + 32 L-valine  (cytoplasm)

10025. r_YGR043C_subunit_degradation
   432 H2O + 432 ATP + YGR043C_subunit => 432 H+ + 432 phosphate + 32 L-glutamate + 9 L-methionine + 32 L-alanine + 8 L-glutamine + 432 ADP + 19 L-aspartate + 16 L-glycine + 11 L-arginine + 11 L-asparagine + 24 L-serine + 2 L-cysteine + 8 L-histidine + 20 L-isoleucine + 10 L-proline + 18 L-threonine + L-tryptophan + 13 L-tyrosine + 30 L-leucine + 35 L-lysine + 12 L-phenylalanine + 23 L-valine  (cytoplasm)

10026. r_YGR046W_subunit_degradation
   500 H2O + 500 ATP + YGR046W_subunit => 500 H+ + 500 phosphate + 18 L-glutamate + 9 L-methionine + 17 L-alanine + 16 L-glutamine + 500 ADP + 16 L-aspartate + 26 L-glycine + 17 L-arginine + 27 L-asparagine + 31 L-serine + 2 L-cysteine + 9 L-histidine + 26 L-isoleucine + 13 L-proline + 21 L-threonine + 3 L-tryptophan + 22 L-tyrosine + 35 L-leucine + 37 L-lysine + 23 L-phenylalanine + 18 L-valine  (cytoplasm)

10027. r_YGR060W_SP_degradation
   27 H2O + 27 ATP + YGR060W_sp => 27 H+ + 27 phosphate + L-methionine + 3 L-alanine + 2 L-glutamine + 27 ADP + L-glycine + 2 L-asparagine + 4 L-serine + 2 L-threonine + L-tyrosine + 2 L-leucine + L-phenylalanine + 2 L-valine  (cytoplasm)

10028. r_YGR062C_subunit_degradation
   410 H2O + 410 ATP + YGR062C_subunit => 410 H+ + 410 phosphate + 8 L-glutamate + 11 L-methionine + 18 L-alanine + 18 L-glutamine + 410 ADP + 2 L-aspartate + 11 L-glycine + 21 L-arginine + 15 L-asparagine + 37 L-serine + 2 L-cysteine + 2 L-histidine + 20 L-isoleucine + 17 L-proline + 22 L-threonine + 7 L-tryptophan + 6 L-tyrosine + 47 L-leucine + 15 L-lysine + 15 L-phenylalanine + 23 L-valine  (cytoplasm)

10029. r_YGR096W_subunit_degradation
   408 H2O + 408 ATP + YGR096W_subunit => 408 H+ + 408 phosphate + 15 L-glutamate + 12 L-methionine + 23 L-alanine + 8 L-glutamine + 408 ADP + 5 L-aspartate + 26 L-glycine + 19 L-arginine + 10 L-asparagine + 30 L-serine + L-cysteine + 7 L-histidine + 25 L-isoleucine + 9 L-proline + 25 L-threonine + 5 L-tryptophan + 14 L-tyrosine + 30 L-leucine + 18 L-lysine + 17 L-phenylalanine + 16 L-valine  (cytoplasm)

10030. r_YGR110W_subunit_degradation
   578 H2O + 578 ATP + YGR110W_subunit => 578 H+ + 578 phosphate + 24 L-glutamate + 6 L-methionine + 18 L-alanine + 12 L-glutamine + 578 ADP + 25 L-aspartate + 23 L-glycine + 32 L-arginine + 24 L-asparagine + 36 L-serine + 5 L-cysteine + 12 L-histidine + 28 L-isoleucine + 29 L-proline + 16 L-threonine + 11 L-tryptophan + 18 L-tyrosine + 46 L-leucine + 35 L-lysine + 29 L-phenylalanine + 17 L-valine  (cytoplasm)

10031. r_YGR121C_SP_degradation
   27 H2O + 27 ATP + YGR121C_sp => 27 H+ + 27 phosphate + 2 L-glutamate + L-methionine + L-alanine + 27 ADP + L-aspartate + 2 L-glycine + L-arginine + L-serine + 2 L-proline + 6 L-threonine + L-tyrosine + L-leucine + L-phenylalanine + L-valine  (cytoplasm)

10032. r_YGR143W_SP_degradation
   27 H2O + 27 ATP + YGR143W_sp => 27 H+ + 27 phosphate + L-glutamate + L-methionine + 27 ADP + L-glycine + 2 L-arginine + 5 L-asparagine + 6 L-serine + L-histidine + L-threonine + L-leucine + 2 L-valine  (cytoplasm)

10033. r_YGR144W_subunit_degradation
   423 H2O + 423 ATP + YGR144W_subunit => 423 H+ + 423 phosphate + 15 L-glutamate + 12 L-methionine + 32 L-alanine + 10 L-glutamine + 423 ADP + 20 L-aspartate + 28 L-glycine + 9 L-arginine + 11 L-asparagine + 25 L-serine + 6 L-cysteine + 12 L-histidine + 15 L-isoleucine + 12 L-proline + 21 L-threonine + 3 L-tryptophan + 7 L-tyrosine + 27 L-leucine + 18 L-lysine + 13 L-phenylalanine + 31 L-valine  (cytoplasm)

10034. r_YGR154C_subunit_degradation
   462 H2O + 462 ATP + YGR154C_subunit => 462 H+ + 462 phosphate + 25 L-glutamate + 4 L-methionine + 14 L-alanine + 8 L-glutamine + 462 ADP + 19 L-aspartate + 21 L-glycine + 19 L-arginine + 20 L-asparagine + 20 L-serine + 3 L-cysteine + 9 L-histidine + 27 L-isoleucine + 17 L-proline + 15 L-threonine + 5 L-tryptophan + 18 L-tyrosine + 37 L-leucine + 31 L-lysine + 21 L-phenylalanine + 24 L-valine  (cytoplasm)

10035. r_YGR171C_subunit_degradation
   747 H2O + 747 ATP + YGR171C_subunit => 747 H+ + 747 phosphate + 35 L-glutamate + 10 L-methionine + 19 L-alanine + 26 L-glutamine + 747 ADP + 31 L-aspartate + 28 L-glycine + 28 L-arginine + 34 L-asparagine + 48 L-serine + 8 L-cysteine + 15 L-histidine + 44 L-isoleucine + 28 L-proline + 23 L-threonine + 11 L-tryptophan + 25 L-tyrosine + 54 L-leucine + 48 L-lysine + 29 L-phenylalanine + 32 L-valine  (cytoplasm)

10036. r_YGR180C_subunit_degradation
   448 H2O + 448 ATP + YGR180C_subunit => 448 H+ + 448 phosphate + 33 L-glutamate + 15 L-methionine + 30 L-alanine + 10 L-glutamine + 448 ADP + 22 L-aspartate + 12 L-glycine + 9 L-arginine + 20 L-asparagine + 21 L-serine + 2 L-cysteine + 6 L-histidine + 24 L-isoleucine + 11 L-proline + 14 L-threonine + 4 L-tryptophan + 16 L-tyrosine + 24 L-leucine + 33 L-lysine + 27 L-phenylalanine + 13 L-valine  (cytoplasm)

10037. r_YGR183C_subunit_degradation
   85 H2O + 85 ATP + YGR183C_subunit => 85 H+ + 85 phosphate + 2 L-glutamate + 2 L-methionine + 7 L-alanine + L-glutamine + 85 ADP + 7 L-aspartate + 5 L-glycine + 2 L-arginine + 3 L-asparagine + 4 L-serine + L-histidine + 3 L-isoleucine + 5 L-threonine + 2 L-tryptophan + 2 L-tyrosine + 2 L-leucine + 6 L-lysine + 8 L-phenylalanine + 5 L-valine  (cytoplasm)

10038. r_YGR193C_subunit_degradation
   533 H2O + 533 ATP + YGR193C_subunit => 533 H+ + 533 phosphate + 30 L-glutamate + 9 L-methionine + 36 L-alanine + 16 L-glutamine + 533 ADP + 29 L-aspartate + 15 L-glycine + 8 L-arginine + 20 L-asparagine + 35 L-serine + 2 L-cysteine + 4 L-histidine + 24 L-isoleucine + 23 L-proline + 23 L-threonine + L-tryptophan + 11 L-tyrosine + 40 L-leucine + 45 L-lysine + 16 L-phenylalanine + 24 L-valine  (cytoplasm)

10039. r_YGR208W_subunit_degradation
   401 H2O + 401 ATP + YGR208W_subunit => 401 H+ + 401 phosphate + 22 L-glutamate + 7 L-methionine + 22 L-alanine + 14 L-glutamine + 401 ADP + 24 L-aspartate + 20 L-glycine + 6 L-arginine + 16 L-asparagine + 14 L-serine + 8 L-cysteine + 4 L-histidine + 23 L-isoleucine + 7 L-proline + 18 L-threonine + L-tryptophan + 8 L-tyrosine + 31 L-leucine + 30 L-lysine + 11 L-phenylalanine + 24 L-valine  (cytoplasm)

10040. r_YGR243W_subunit_degradation
   189 H2O + 189 ATP + YGR243W_subunit => 189 H+ + 189 phosphate + 3 L-glutamate + 3 L-methionine + 16 L-alanine + 3 L-glutamine + 189 ADP + 2 L-aspartate + 10 L-glycine + 7 L-arginine + 10 L-asparagine + 10 L-serine + L-cysteine + 4 L-histidine + 10 L-isoleucine + 7 L-proline + 12 L-threonine + 5 L-tryptophan + 3 L-tyrosine + 11 L-leucine + 10 L-lysine + 11 L-phenylalanine + 9 L-valine  (cytoplasm)

10041. r_YGR244C_subunit_degradation
   555 H2O + 555 ATP + YGR244C_subunit => 555 H+ + 555 phosphate + 31 L-glutamate + 12 L-methionine + 41 L-alanine + 18 L-glutamine + 555 ADP + 25 L-aspartate + 33 L-glycine + 18 L-arginine + 19 L-asparagine + 26 L-serine + 5 L-cysteine + 8 L-histidine + 30 L-isoleucine + 16 L-proline + 19 L-threonine + L-tryptophan + 11 L-tyrosine + 34 L-leucine + 38 L-lysine + 16 L-phenylalanine + 27 L-valine  (cytoplasm)

10042. r_YGR255C_subunit_degradation
   622 H2O + 622 ATP + YGR255C_subunit => 622 H+ + 622 phosphate + 19 L-glutamate + 16 L-methionine + 32 L-alanine + 8 L-glutamine + 622 ADP + 36 L-aspartate + 28 L-glycine + 26 L-arginine + 25 L-asparagine + 36 L-serine + 3 L-cysteine + 9 L-histidine + 29 L-isoleucine + 28 L-proline + 32 L-threonine + 5 L-tryptophan + 19 L-tyrosine + 57 L-leucine + 27 L-lysine + 17 L-phenylalanine + 28 L-valine  (cytoplasm)

10043. r_YGR267C_subunit_degradation
   315 H2O + 315 ATP + YGR267C_subunit => 315 H+ + 315 phosphate + 24 L-glutamate + 11 L-methionine + 13 L-alanine + 10 L-glutamine + 315 ADP + 9 L-aspartate + 15 L-glycine + 19 L-arginine + 7 L-asparagine + 13 L-serine + 3 L-cysteine + 8 L-histidine + 19 L-isoleucine + 10 L-proline + 16 L-threonine + L-tryptophan + 7 L-tyrosine + 22 L-leucine + 13 L-lysine + 7 L-phenylalanine + 17 L-valine  (cytoplasm)

10044. r_YGR282C_SP_degradation
   29 H2O + 29 ATP + YGR282C_sp => 29 H+ + 29 phosphate + L-methionine + 6 L-alanine + L-glutamine + 29 ADP + L-arginine + 3 L-serine + 5 L-threonine + 2 L-leucine + 3 L-phenylalanine + L-valine  (cytoplasm)

10045. r_YGR286C_subunit_degradation
   487 H2O + 487 ATP + YGR286C_subunit => 487 H+ + 487 phosphate + 24 L-glutamate + 19 L-methionine + 34 L-alanine + 15 L-glutamine + 487 ADP + 20 L-aspartate + 22 L-glycine + 18 L-arginine + 12 L-asparagine + 26 L-serine + 10 L-cysteine + 10 L-histidine + 20 L-isoleucine + 11 L-proline + 33 L-threonine + 5 L-tryptophan + 11 L-tyrosine + 32 L-leucine + 33 L-lysine + 7 L-phenylalanine + 14 L-valine  (cytoplasm)

10046. r_YGR287C_subunit_degradation
   765 H2O + 765 ATP + YGR287C_subunit => 765 H+ + 765 phosphate + 48 L-glutamate + 10 L-methionine + 30 L-alanine + 13 L-glutamine + 765 ADP + 44 L-aspartate + 33 L-glycine + 25 L-arginine + 35 L-asparagine + 48 L-serine + 5 L-cysteine + 14 L-histidine + 33 L-isoleucine + 30 L-proline + 29 L-threonine + 20 L-tryptophan + 28 L-tyrosine + 39 L-leucine + 47 L-lysine + 37 L-phenylalanine + 22 L-valine  (cytoplasm)

10047. r_YHL016C_SP_degradation
   27 H2O + 27 ATP + YHL016C_sp => 27 H+ + 27 phosphate + L-glutamate + L-methionine + 2 L-alanine + L-glutamine + 27 ADP + 5 L-glycine + L-isoleucine + 3 L-proline + L-tyrosine + 3 L-leucine + L-lysine + L-phenylalanine + L-valine  (cytoplasm)

10048. r_YHL018W_subunit_degradation
   156 H2O + 156 ATP + YHL018W_subunit => 156 H+ + 156 phosphate + 6 L-glutamate + 5 L-methionine + 5 L-alanine + 2 L-glutamine + 156 ADP + 9 L-aspartate + 5 L-glycine + 7 L-arginine + 2 L-asparagine + 8 L-serine + L-cysteine + 8 L-histidine + 8 L-isoleucine + 4 L-proline + 13 L-threonine + 5 L-tryptophan + 3 L-tyrosine + 12 L-leucine + 10 L-lysine + 2 L-phenylalanine + 6 L-valine  (cytoplasm)

10049. r_YHR001W_A_subunit_degradation
   100 H2O + 100 ATP + YHR001W_A_subunit => 100 H+ + 100 phosphate + 3 L-glutamate + 4 L-methionine + 4 L-alanine + L-glutamine + 100 ADP + 3 L-aspartate + 7 L-glycine + 2 L-arginine + 2 L-asparagine + 6 L-serine + 3 L-histidine + L-isoleucine + 7 L-proline + 7 L-threonine + 2 L-tryptophan + 3 L-tyrosine + 13 L-leucine + 5 L-lysine + 4 L-phenylalanine + L-valine  (cytoplasm)

10050. r_YHR002W_subunit_degradation
   464 H2O + 464 ATP + YHR002W_subunit => 464 H+ + 464 phosphate + 16 L-glutamate + 7 L-methionine + 24 L-alanine + 9 L-glutamine + 464 ADP + 14 L-aspartate + 23 L-glycine + 24 L-arginine + 11 L-asparagine + 29 L-serine + 5 L-cysteine + 11 L-histidine + 29 L-isoleucine + 16 L-proline + 18 L-threonine + 6 L-tryptophan + 18 L-tyrosine + 30 L-leucine + 23 L-lysine + 23 L-phenylalanine + 22 L-valine  (cytoplasm)

10051. r_YHR008C_subunit_degradation
   302 H2O + 302 ATP + YHR008C_subunit => 302 H+ + 302 phosphate + 11 L-glutamate + 3 L-methionine + 24 L-alanine + 13 L-glutamine + 302 ADP + 11 L-aspartate + 20 L-glycine + 5 L-arginine + 15 L-asparagine + 10 L-serine + L-cysteine + 6 L-histidine + 11 L-isoleucine + 9 L-proline + 16 L-threonine + 6 L-tryptophan + 8 L-tyrosine + 23 L-leucine + 19 L-lysine + 11 L-phenylalanine + 12 L-valine  (cytoplasm)

10052. r_YHR011W_subunit_degradation
   579 H2O + 579 ATP + YHR011W_subunit => 579 H+ + 579 phosphate + 33 L-glutamate + 11 L-methionine + 32 L-alanine + 22 L-glutamine + 579 ADP + 21 L-aspartate + 22 L-glycine + 21 L-arginine + 27 L-asparagine + 31 L-serine + 8 L-cysteine + 4 L-histidine + 35 L-isoleucine + 19 L-proline + 22 L-threonine + 4 L-tryptophan + 15 L-tyrosine + 42 L-leucine + 42 L-lysine + 14 L-phenylalanine + 22 L-valine  (cytoplasm)

10053. r_YHR037W_subunit_degradation
   747 H2O + 747 ATP + YHR037W_subunit => 747 H+ + 747 phosphate + 31 L-glutamate + 13 L-methionine + 47 L-alanine + 23 L-glutamine + 747 ADP + 34 L-aspartate + 39 L-glycine + 21 L-arginine + 31 L-asparagine + 41 L-serine + 5 L-cysteine + 9 L-histidine + 34 L-isoleucine + 30 L-proline + 28 L-threonine + 6 L-tryptophan + 29 L-tyrosine + 44 L-leucine + 42 L-lysine + 34 L-phenylalanine + 35 L-valine  (cytoplasm)

10054. r_YHR042W_SP_degradation
   27 H2O + 27 ATP + YHR042W_sp => 27 H+ + 27 phosphate + L-methionine + 2 L-alanine + 27 ADP + 2 L-aspartate + 2 L-glycine + L-asparagine + L-isoleucine + L-proline + 2 L-threonine + 4 L-leucine + 2 L-phenylalanine + 3 L-valine  (cytoplasm)

10055. r_YHR043C_subunit_degradation
   319 H2O + 319 ATP + YHR043C_subunit => 319 H+ + 319 phosphate + 11 L-glutamate + 6 L-methionine + 16 L-alanine + 9 L-glutamine + 319 ADP + 22 L-aspartate + 17 L-glycine + 7 L-arginine + 11 L-asparagine + 15 L-serine + 3 L-cysteine + 3 L-histidine + 10 L-isoleucine + 11 L-proline + 16 L-threonine + 3 L-tryptophan + 6 L-tyrosine + 25 L-leucine + 22 L-lysine + 11 L-phenylalanine + 23 L-valine  (cytoplasm)

10056. r_YHR051W_subunit_degradation
   192 H2O + 192 ATP + YHR051W_subunit => 192 H+ + 192 phosphate + 16 L-glutamate + 2 L-methionine + 15 L-alanine + 4 L-glutamine + 192 ADP + 9 L-aspartate + 2 L-glycine + 14 L-arginine + 7 L-asparagine + 7 L-serine + L-cysteine + 2 L-histidine + 5 L-isoleucine + 7 L-proline + 7 L-threonine + 8 L-tyrosine + 15 L-leucine + 9 L-lysine + 9 L-phenylalanine + 10 L-valine  (cytoplasm)

10057. r_YHR067W_subunit_degradation
   364 H2O + 364 ATP + YHR067W_subunit => 364 H+ + 364 phosphate + 15 L-glutamate + 10 L-methionine + 8 L-alanine + 16 L-glutamine + 364 ADP + 15 L-aspartate + 10 L-glycine + 20 L-arginine + 13 L-asparagine + 20 L-serine + 7 L-cysteine + 7 L-histidine + 16 L-isoleucine + 15 L-proline + 13 L-threonine + 3 L-tryptophan + 17 L-tyrosine + 29 L-leucine + 17 L-lysine + 13 L-phenylalanine + 17 L-valine  (cytoplasm)

10058. r_YHR074W_subunit_degradation
   928 H2O + 928 ATP + YHR074W_subunit => 928 H+ + 928 phosphate + 43 L-glutamate + 22 L-methionine + 42 L-alanine + 24 L-glutamine + 928 ADP + 44 L-aspartate + 47 L-glycine + 42 L-arginine + 32 L-asparagine + 49 L-serine + 19 L-cysteine + 16 L-histidine + 50 L-isoleucine + 34 L-proline + 35 L-threonine + 10 L-tryptophan + 25 L-tyrosine + 73 L-leucine + 37 L-lysine + 30 L-phenylalanine + 41 L-valine  (cytoplasm)

10059. r_YHR079C_SP_degradation
   23 H2O + 23 ATP + YHR079C_sp => 23 H+ + 23 phosphate + 2 L-methionine + 23 ADP + 3 L-arginine + L-asparagine + L-cysteine + L-threonine + 6 L-leucine + L-phenylalanine + 3 L-valine  (cytoplasm)

10060. r_YHR091C_subunit_degradation
   835 H2O + 835 ATP + YHR091C_subunit => 835 H+ + 835 phosphate + 27 L-glutamate + 21 L-methionine + 32 L-alanine + 32 L-glutamine + 835 ADP + 37 L-aspartate + 37 L-glycine + 37 L-arginine + 38 L-asparagine + 51 L-serine + 6 L-cysteine + 15 L-histidine + 46 L-isoleucine + 22 L-proline + 25 L-threonine + 8 L-tryptophan + 24 L-tyrosine + 66 L-leucine + 47 L-lysine + 33 L-phenylalanine + 40 L-valine  (cytoplasm)

10061. r_YHR100C_subunit_degradation
   240 H2O + 240 ATP + YHR100C_subunit => 240 H+ + 240 phosphate + 5 L-glutamate + 4 L-methionine + 8 L-alanine + 2 L-glutamine + 240 ADP + 14 L-aspartate + 9 L-glycine + 6 L-arginine + 14 L-asparagine + 14 L-serine + 3 L-cysteine + 5 L-histidine + 12 L-isoleucine + 11 L-proline + 10 L-threonine + 3 L-tryptophan + 8 L-tyrosine + 22 L-leucine + 17 L-lysine + 7 L-phenylalanine + 12 L-valine  (cytoplasm)

10062. r_YHR119W_subunit_degradation
   1404 H2O + 1404 ATP + YHR119W_subunit => 1404 H+ + 1404 phosphate + 90 L-glutamate + 15 L-methionine + 63 L-alanine + 41 L-glutamine + 1404 ADP + 57 L-aspartate + 45 L-glycine + 70 L-arginine + 68 L-asparagine + 107 L-serine + 13 L-cysteine + 34 L-histidine + 67 L-isoleucine + 52 L-proline + 47 L-threonine + 4 L-tryptophan + 47 L-tyrosine + 83 L-leucine + 100 L-lysine + 38 L-phenylalanine + 40 L-valine  (cytoplasm)

10063. r_YHR162W_subunit_degradation
   167 H2O + 167 ATP + YHR162W_subunit => 167 H+ + 167 phosphate + 4 L-glutamate + 3 L-methionine + 9 L-alanine + 4 L-glutamine + 167 ADP + 3 L-aspartate + 9 L-glycine + 10 L-arginine + 5 L-asparagine + 16 L-serine + 2 L-cysteine + L-histidine + 9 L-isoleucine + 4 L-proline + 9 L-threonine + 5 L-tryptophan + 3 L-tyrosine + 13 L-leucine + 7 L-lysine + 8 L-phenylalanine + 6 L-valine  (cytoplasm)